One subsystem of 794851.3 (emmamglass/PATHGENN), a genome-scale metabolic model of Helicobacter pylori Sat464: 3 reactions and 2 genes.
The model file names no subsystems; reactions are grouped by the subsystem or pathway that their identifiers have in BiGG, VMH, KEGG or MetaCyc, so a group may be only a fragment of its pathway.
The model names genes by KEGG entries, such as mrs:Murru_2698. These are probably homologs, not this organism's own genes.

1. rxn07804, EC 1.-.-.-
   Trinitrotoluene + 2 NADPH + 2 H+ <-> 4-Hydroxylamino-2,6-dinitrotoluene + H2O + 2 NADP  (cytosol)
   Genes: mrs:Murru_2698 or hpq:hp2017_09382

2. rxn07807, EC 1.-.-.-
   2 NADH + 2 H+ + Trinitrotoluene <-> H2O + 2 NAD + 4-Hydroxylamino-2,6-dinitrotoluene  (cytosol)
   Genes: mrs:Murru_2698 or hpq:hp2017_09382

3. rxn07832, EC 1.-.-.-
   2 NADH + 2 H+ + Trinitrotoluene <-> 2-Hydroxylamino-4,6-dinitrotoluene + H2O + 2 NAD  (cytosol)
   Genes: mrs:Murru_2698 or hpq:hp2017_09382

Genes: mrs:Murru_2698, hpq:hp2017_09382

Subsystem: Nitrotoluene degradation